580026.0 (lanl/friendlyNets): Reactions with no subsystem (part 2 of 2)
Organism: Adlercreutzia mucosicola
215 reactions and 224 genes.

reaction | equation | compartment | EC | gene rule | PMID
Undecaprenyl-diphospho-N-acetylmuramoyl-(N-acetylglucosamine)- | Undecaprenyl-diphospho-N-acetylmuramoyl-(N-acetylglucosamine)-L-alanyl-D-glutamyl-L-lysyl-D-alanyl-D-alanine + ATP + NH3 => Undecaprenyl-diphospho-N-acetylmuramoyl-(N-acetylglucosamine)-L-alanyl-D-glutaminyl-L-lysyl-D-alanyl-D-alanine + ADP + Phosphate + H+ | cytosol | 6.3.1.2 | WP_035022925.1 | -
guanylate kinase (GMP:dATP) | dATP + H+ + GMP <=> dADP + GDP | cytosol | - | WP_028026282.1 | -
6-methyl-3-hydroxy-octanoyl-ACP hydro-lyase | 6-methyl-3-hydroxy-octanoyl-ACP <=> 6-methyl-trans-oct-2-enoyl-ACP + H2O | cytosol | 4.2.1.0 | WP_235715492.1 | -
RNA transcription | => RNA transcription | cytosol | - | (WP_028026120.1 or WP_028026119.1) and WP_084636661.1 and WP_028027143.1 and WP_235715538.1 and WP_257482950.1 and (WP_028026120.1 or WP_028026119.1) and WP_028026403.1 | -
murein D,D-carboxypeptidase (murein5p4p) (periplasm) | two linked disacharide pentapeptide and tetrapeptide murein units (uncrosslinked, middle of chain) + H2O <=> D-Alanine + two linked disacharide tetrapeptide murein units (uncrosslinked, middle of chain) | cytosol | 3.4.16.4 | WP_235715472.1 or WP_084636592.1 or WP_084636269.1 | -
myristoyl-lipoteichoic acid synthesis (n=24), unlinked, D-alanine substituted | 24 D-Alanine + Myristoyllipoteichoic acid (n=24), linked, unsubstituted + 24 ATP => Myristoyllipoteichoic acid (n=24), linked, D-alanine substituted + 24 PPi + 24 AMP + 50 H+ | cytosol | - | WP_257482885.1 | -
isopentadecanoyl-lipoteichoic acid synthesis (n=24), unlinked, D-alanine substituted | Isopentadecanoyllipoteichoic acid (n=24), linked, unsubstituted + 24 ATP + 24 D-Alanine => Isopentadecanoyllipoteichoic acid (n=24), linked, D-alanine substituted + 24 PPi + 24 AMP + 48 H+ | cytosol | - | WP_257482885.1 | -
isotetradecanoyl-lipoteichoic acid synthesis (n=24), unlinked, D-alanine substituted | Isotetradecanoyllipoteichoic acid (n=24), linked, unsubstituted + 24 ATP + 24 D-Alanine => Isotetradecanoyllipoteichoic acid (n=24), linked, D-alanine substituted + 24 PPi + 24 AMP + 48 H+ | cytosol | - | WP_257482885.1 | -
palmitoyl-lipoteichoic acid synthesis (n=24), unlinked, D-alanine substituted | 24 ATP + 24 D-Alanine + Palmitoyllipoteichoic acid (n=24), linked, unsubstituted => Palmitoyllipoteichoic acid (n=24), linked, D-alanine substituted + 24 PPi + 24 AMP + 48 H+ | cytosol | - | WP_257482885.1 | -
isohexadecanoyl-lipoteichoic acid synthesis (n=24), unlinked, D-alanine substituted | Isohexadecanoyllipoteichoic acid (n=24), linked, unsubstituted + 24 ATP + 24 D-Alanine => Isohexadecanoyllipoteichoic acid (n=24), linked, D-alanine substituted + 24 PPi + 24 AMP + 48 H+ | cytosol | - | WP_257482885.1 | -
anteisopentadecanoyl-lipoteichoic acid synthesis (n=24), unlinked, D-alanine substituted | 24 ATP + 24 D-Alanine + Anteisopentadecanoyllipoteichoic acid (n=24), linked, unsubstituted => Anteisopentadecanoyllipoteichoic acid (n=24), linked, D-alanine substituted + 24 PPi + 24 AMP + 47 H+ | cytosol | - | WP_257482885.1 | -
D-alanine-poly(phosphoribitol) ligase | 45 ATP + 45 D-Alanine + Prenol-45n teichoic acid => Prenol-45n teichoic acid-alanine substituted + 45 PPi + 45 AMP + 90 H+ | cytosol | 6.1.1.13 | WP_028026465.1 and WP_257482885.1 and WP_028026464.1 and WP_084636240.1 | -
isoheptadecanoyl-lipoteichoic acid synthesis (n=24), unlinked, D-alanine substituted | Isoheptadecanoyllipoteichoic acid (n=24), linked, unsubstituted + 24 ATP + 24 D-Alanine => Isoheptadecanoyllipoteichoic acid (n=24), linked, D-alanine substituted + 24 PPi + 24 AMP + 48 H+ | cytosol | - | WP_257482885.1 | -
murein D,D-carboxypeptidase (murein5px4p) (periplasm) | two disacharide linked murein units, pentapeptide crosslinked tetrapeptide (A2pm->D-ala) (middle of chain) + H2O <=> D-Alanine + two disacharide linked murein units, tetrapeptide corsslinked tetrapeptide (A2pm->D-ala) (middle of chain) | cytosol | 3.4.16.4 | WP_235715472.1 or WP_084636592.1 or WP_084636269.1 | -
anteisoheptadecanoyl-lipoteichoic acid synthesis (n=24), unlinked, D-alanine substituted | Anteisoheptadecanoyllipoteichoic acid (n=24), linked, unsubstituted + 24 ATP + 24 D-Alanine => Anteisoheptadecanoyllipoteichoic acid (n=24), linked, D-alanine substituted + 24 PPi + 24 AMP + 48 H+ | cytosol | - | WP_257482885.1 | -
stearoyl-lipoteichoic acid synthesis (n=24), unlinked, D-alanine substituted | 24 ATP + 24 D-Alanine + Stearoyllipoteichoic acid (n=24), linked, unsubstituted => Stearoyllipoteichoic acid (n=24), linked, D-alanine substituted + 24 PPi + 24 AMP + 48 H+ | cytosol | - | WP_257482885.1 | -
murein D,D-endopeptidase (murein4px4p) (periplasm) | two disacharide linked murein units, tetrapeptide corsslinked tetrapeptide (A2pm->D-ala) (middle of chain) + H2O <=> two linked disacharide tetrapeptide murein units (uncrosslinked, middle of chain) | cytosol | - | WP_235715472.1 or WP_084636592.1 or WP_084636269.1 | -
3-hydroxyacyl-[acyl-carrier-protein] dehydratase (n-C18:1) | (R)-3-hydroxy-cis-vacc-11-enoyl-[acyl-carrier protein] <=> trans-3-cis-11-vacceoyl-[acyl-carrier protein] + H2O | cytosol | 4.2.1.61 | WP_235715492.1 | -
aminopeptidase | Ala-Leu + H2O => L-Leucine + L-Alanine | cytosol | 3.4.13.18 | WP_028027415.1 or WP_028027470.1 or WP_051190899.1 | -
FACOAL170(anteiso) | fa12 + ATP + CoA => fa12coa + PPi + AMP | cytosol | 6.2.1.3 | WP_028026413.1 or WP_028027071.1 | -
Protein biosynthesis | => Protein biosynthesis | cytosol | - | ((WP_235715555.1 or WP_028027035.1) and WP_028027555.1 and WP_028026195.1 and WP_028027247.1 and WP_016310128.1 and WP_028027549.1 and WP_028027043.1 and WP_028026209.1 and WP_028027279.1 and WP_028026220.1 and WP_028026218.1 and WP_028027574.1 and WP_013980746.1 and WP_028027126.1 and WP_028026243.1 and WP_028026884.1 and WP_028027496.1 and WP_028027600.1 and WP_016309215.1 and WP_028027145.1 and WP_028027127.1 and WP_016309218.1 and WP_016309237.1 and WP_035022503.1 and WP_035022844.1 and WP_257483058.1 and WP_235715535.1 and WP_028027534.1 and WP_028027200.1 and WP_028026213.1 and WP_028027215.1 and WP_016310113.1 and WP_028027694.1 and WP_257483021.1 and WP_035022021.1 and WP_028027217.1 and WP_028026215.1 and WP_028026371.1 and WP_028026221.1 and WP_028027094.1 and WP_028026822.1 and WP_028026992.1 and WP_028027410.1 and WP_028026532.1 and WP_028026211.1 and WP_028026263.1 and WP_028026289.1 and WP_028026212.1 and WP_028027253.1 and WP_028027413.1 and WP_028026217.1 and WP_028027248.1 and WP_028026525.1 and WP_028026216.1 and WP_028027692.1 and WP_016309305.1 and WP_016309239.1 and WP_028026491.1 and WP_035021466.1 and WP_028026219.1 and WP_028026882.1 and WP_028027388.1 and WP_028027584.1 and WP_028027152.1 and WP_016309240.1 and WP_028026492.1 and WP_028026883.1 and WP_028026210.1 and WP_028026106.1 and WP_016309214.1 and WP_016309052.1 and WP_028026214.1) or WP_016309505.1 or WP_028026937.1 or WP_028027412.1 | -
polyphosphate kinase | ATP + Phosphate <=> ADP + PPi | cytosol | 2.7.4.1 | WP_257483033.1 | -
dTDP-6-deoxy-L-mannose:NADP+ 4-oxidoreductase | GDP-L-rhamnose + NADP <=> GDP-4-oxo-L-rhamnose + NADPH + H+ | cytosol | 1.1.1.133 | WP_051190927.1 | -
N-Acetyl-D-glucosamine(anhydrous)N-Acetylmuramyl-tripeptide amidase | N-Acetyl-D-glucosamine(anhydrous)N-Acetylmuramyl-tripeptide + H2O <=> L-alanine-D-glutamate-meso-2,6-diaminoheptanedioate + N-Acetyl-D-glucosamine(anhydrous)N-Acetylmuramic acid | cytosol | - | WP_051190812.1 | -
anhydrous-N-Acetylmuramyl-tripeptide amidase | 1,6-anhydrous-N-Acetylmuramyl-tripeptide + H2O <=> 1,6-anhydrous-N-Acetylmuramate + L-alanine-D-glutamate-meso-2,6-diaminoheptanedioate | cytosol | - | WP_051190812.1 | -
anhydrous-N-Acetylmuramyl-tetrapeptide amidase | 1,6-anhydrous-N-Acetylmuramyl-tetrapeptide + H2O <=> L-alanine-D-glutamate-meso-2,6-diaminoheptanedioate-D-alanine + 1,6-anhydrous-N-Acetylmuramate | cytosol | - | WP_051190812.1 | -
N-Acetyl-D-glucosamine(anhydrous)N-Acetylmuramyl-tetrapeptide amidase | N-Acetyl-D-glucosamine(anhydrous)N-Acetylmuramyl-tetrapeptide + H2O <=> L-alanine-D-glutamate-meso-2,6-diaminoheptanedioate-D-alanine + N-Acetyl-D-glucosamine(anhydrous)N-Acetylmuramic acid | cytosol | - | WP_051190812.1 | -
isohexadecanoyl-Diacylglycerol kinase | 1,2-Diisohexadecanoyl-sn-glycerol + ATP => ADP + 1,2-diisohexadecanoyl-sn-glycerol 3-phosphate | cytosol | 2.7.1.107 | WP_202805149.1 | -
isohexadecanoyl-phosphatidate cytidylyltransferase | 1,2-diisohexadecanoyl-sn-glycerol 3-phosphate + CTP => CDP-1,2-diisohexadecanoylglycerol + PPi + H+ | cytosol | 2.7.7.41 | WP_084636635.1 | -
Lysophospholipase L2 (2-acylglycerophosphoglycerol, n-C14:1) | 2-Acyl-sn-glycero-3-phosphoglycerol tetradec-7-enoyl + H2O => H+ + Glycerophosphoglycerol + tetradecenoate | cytosol | 3.1.1.5 | WP_035022512.1 | -
diacylglycerol kinase (n-C18:0) | 1,2-Diacyl-sn-glycerol dioctadecanoyl + ATP => ADP + 1,2-dioctadecanoyl-sn-glycerol 3-phosphate | cytosol | 2.7.1.107 | WP_202805149.1 | -
CDP-diacylglycerol synthetase (n-C18:0) | 1,2-dioctadecanoyl-sn-glycerol 3-phosphate + CTP => CDP-1,2-dioctadecanoylglycerol + PPi + H+ | cytosol | 2.7.7.41 | WP_084636635.1 | -
Phosphatidylserine syntase (n-C18:0) | L-Serine + CDP-1,2-dioctadecanoylglycerol => CMP + 2 H+ + phosphatidylserine dioctadecanoyl | cytosol | 2.7.8.8 | - | -
Phosphatidylserine decarboxylase (n-C18:0) | phosphatidylserine dioctadecanoyl + 2 H+ => CO2 + phosphatidylethanolamine dioctadecanoyl | cytosol | 4.1.1.65 | - | -
1-octadec-7-enoyl-sn-glycerol 3-phosphate O-acyltransferase (n-C18:1) | Octadecenoyl-ACP + H+ + 1-octadec-11-enoyl-sn-glycerol 3-phosphate => ACP + 1,2-dioctadec-11-enoyl-sn-glycerol 3-phosphate | cytosol | 2.3.1.51 | WP_028027165.1 | -
13-methyl-3-hydroxy-tetra-decanoyl-ACP hydro-lyase | 13-methyl-3-hydroxy-tetra-decanoyl-ACP <=> 13-methyl-trans-tetra-dec-2-enoyl-ACP + H2O | cytosol | 4.2.1.0 | WP_235715492.1 | -
isoheptadecanoyl-Diacylglycerol kinase | 1,2-Diisoheptadecanoyl-sn-glycerol + ATP <=> 1,2-diisoheptadecanoyl-sn-glycerol 3-phosphate + ADP | cytosol | 2.7.1.107 | WP_202805149.1 | -
isoheptadecanoyl-phosphatidate cytidylyltransferase | CTP + 1,2-diisoheptadecanoyl-sn-glycerol 3-phosphate => PPi + H+ + CDP-1,2-diisoheptadecanoylglycerol | cytosol | 2.7.7.41 | WP_084636635.1 | -
3-hydroxyacyl-[acyl-carrier-protein] dehydratase (n-C18:0) | R-3-Hydroxyoctadecanoyl-acyl-carrierprotein- <=> trans-octadec-2-enoyl-[acyl-carrier protein] + H2O | cytosol | 4.2.1.61 | WP_235715492.1 | -
3-Oxooctodecanoyl-ACP:malonyl-[acyl-carrier-protein] C-acyltransferase (decarboxylating) | hexadecanoyl-acp + Malonyl-acyl-carrierprotein- => CO2 + ACP + 3-Oxooctodecanoyl-ACP | cytosol | 2.3.1.0 | WP_035021752.1 | -
3-Hydroxyoctodecanoyl-ACP:NADP+ oxidoreductase | 3-Oxooctodecanoyl-ACP + NADPH + H+ <=> 3-Hydroxyoctodecanoyl-ACP + NADP | cytosol | 1.1.1.0 | WP_028026671.1 | -
trans-Octodec-2-enoyl-ACP hydro-lyase | 3-Hydroxyoctodecanoyl-ACP <=> trans-Octodec-2-enoyl-ACP + H2O | cytosol | 4.2.1.0 | WP_235715492.1 | -
isopentadecanoyl-lipoteichoic acid synthesis (n=24), linked, N-acetylglucosamine substituted | 24 UDP-N-acetylglucosamine + Isopentadecanoyllipoteichoic acid (n=24), linked, unsubstituted <=> Isopentadecanoyllipoteichoic acid (n=24), linked, N-acetyl-D-glucosamine + 24 UDP | cytosol | 2.7.8.- | WP_257482887.1 | -
anteisopentadecanoyl-Diacylglycerol kinase | 1,2-Dianteisopentadecanoyl-sn-glycerol + ATP <=> ADP + 1,2-dianteisopentadecanoyl-sn-glycerol 3-phosphate | cytosol | 2.7.1.107 | WP_202805149.1 | -
anteisopentadecanoyl-phosphatidate cytidylyltransferase | 1,2-dianteisopentadecanoyl-sn-glycerol 3-phosphate + CTP => PPi + H+ + CDP-1,2-dianteisopentadecanoylglycerol | cytosol | 2.7.7.41 | WP_084636635.1 | -
9-methyl-3-hydroxy-decanoyl-ACP hydro-lyase | 9-methyl-3-hydroxy-decanoyl-ACP <=> 9-methyl-trans-dec-2-enoyl-ACP + H2O | cytosol | 4.2.1.0 | WP_235715492.1 | -
Lysophospholipase L2 (2-acylglycerophosphoethanolamine, n-C14:1) | 2-Acyl-sn-glycero-3-phosphoethanolamine tetradec-7-enoyl + H2O => H+ + Glycerophosphoethanolamine + tetradecenoate | cytosol | 3.1.1.5 | WP_035022512.1 | -
FACOAL140(ISO) | fa1 + ATP + CoA => fa1coa + PPi + AMP | cytosol | 6.2.1.3 | WP_028026413.1 or WP_028027071.1 | -
Carnitine-CoA Ligase | Carnitine + ATP + CoA => Carnitinyl-CoA + ADP + Phosphate | cytosol | - | WP_028027066.1 or WP_028027066.1 | -
Glycerone phosphate phosphohydrolase (alkaline optimum) | H2O + Glycerone-phosphate => Phosphate + Glycerone | cytosol | 3.1.3.1, 3.1.3.2 | WP_156892007.1 | -
FACOAL170(ISO) | fa11 + ATP + CoA => fa11coa + PPi + AMP | cytosol | 6.2.1.3 | WP_028026413.1 or WP_028027071.1 | -
Lysophospholipase L1 (2-acylglycerophosphoethanolamine, n-C18:0) (periplasm) | H2O + H+ + L-2-Lysophosphatidylethanolamine => Glycerophosphoethanolamine + ocdca | cytosol | 3.1.1.5 | WP_035022512.1 | -
D-glucose-6-phosphate aldose-ketose-isomerase | D-glucose-6-phosphate <=> D-fructose-6-phosphate | cytosol | 5.3.1.9 | WP_084636629.1 | -
FACOAL150(ISO) | fa3 + ATP + CoA => fa3coa + PPi + AMP | cytosol | 6.2.1.3 | WP_028026413.1 or WP_028027071.1 | -
isohexadecanoyl-lipoteichoic acid synthesis (n=24), linked, N-acetylglucosamine substituted | 24 UDP-N-acetylglucosamine + Isohexadecanoyllipoteichoic acid (n=24), linked, unsubstituted <=> Isohexadecanoyllipoteichoic acid (n=24), linked, N-acetyl-D-glucosamine + 24 UDP | cytosol | 2.7.8.- | WP_257482887.1 | -
Lysophospholipase L2 (2-acylglycerophosphotidate, n-C14:1) | 2-tetradec-7-enoyl-sn-glycerol 3-phosphate + H2O => 2 H+ + Glycerol-3-phosphate + tetradecenoate | cytosol | 3.1.1.5 | WP_035022512.1 | -
murein D,D-endopeptidase (murein4px4px4p) (periplasm) | three disacharide linked murein units (tetrapeptide crosslinked tetrapeptide (A2pm->D-ala) & tetrapeptide corsslinked tetrapeptide (A2pm->D-ala)) (middle of chain) + H2O <=> three disacharide linked murein units (tetrapeptide crosslinked tetrapeptide (A2pm->D-ala), one uncrosslinked tetrapaptide) (middle of chain) | cytosol | - | WP_235715472.1 or WP_084636592.1 or WP_084636269.1 | -
diacylglycerol kinase (n-C12:0) | 1,2-Diacyl-sn-glycerol didodecanoyl + ATP => ADP + 1,2-didodecanoyl-sn-glycerol 3-phosphate | cytosol | 2.7.1.107 | WP_202805149.1 | -
CDP-diacylglycerol synthetase (n-C12:0) | 1,2-didodecanoyl-sn-glycerol 3-phosphate + CTP => CDP-1,2-didodecanoylglycerol + PPi + H+ | cytosol | 2.7.7.41 | WP_084636635.1 | -
Undecaprenyl-diphospho-N-acetylmuramoyl-(N-acetylglucosamine)- | ATP + NH3 + Undecaprenyl-diphospho-N-acetylmuramoyl--N-acetylglucosamine-L-ala-D-glu-meso-2-6-diaminopimeloyl-D-ala-D-ala => Undecaprenyl-diphospho-N-acetylmuramoyl-(N-acetylglucosamine)-L-alanyl-D-glutaminyl-meso-2,6-diaminopimeloyl-D-alanyl-D-alanine + ADP + Phosphate + H+ | cytosol | 6.3.1.2 | WP_035022925.1 | -
3-hydroxyacyl-[acyl-carrier-protein] dehydratase (n-C14:1) | (R)-3-hydroxy-cis-myristol-7-eoyl-[acyl-carrier protein] <=> trans-3-cis-7-myristoleoyl-[acyl-carrier protein] + H2O | cytosol | 4.2.1.61 | WP_235715492.1 | -
Acetamide amidohydrolase | Acetamide + H2O => NH3 + Acetate | cytosol | 3.5.1.4 | WP_028027105.1 | -
myristoyl-lipoteichoic acid synthesis (n=24), linked, N-acetylglucosamine substituted | 24 UDP-N-acetylglucosamine + Myristoyllipoteichoic acid (n=24), linked, unsubstituted <=> Myristoyllipoteichoic acid (n=24), linked, N-acetyl-D-glucosamine + 24 UDP | cytosol | 2.7.8.- | WP_257482887.1 | -
4-amino-2-methyl-5-phosphomethylpyrimidine synthetase | H2O + NAD + AIR <=> NADH + 2 Formate + 4 H+ + 4-Amino-5-phosphomethyl-2-methylpyrimidine | cytosol | - | WP_051191115.1 | -
isotetradecanoyl-Diacylglycerol kinase | 1,2-Diisotetradecanoyl-sn-glycerol + ATP <=> ADP + 1,2-diisotetradecanoyl-sn-glycerol 3-phosphate | cytosol | 2.7.1.107 | WP_202805149.1 | -
isotetradecanoyl-phosphatidate cytidylyltransferase | 1,2-diisotetradecanoyl-sn-glycerol 3-phosphate + CTP => CDP-1,2-diisotetradecanoylglycerol + PPi + H+ | cytosol | 2.7.7.41 | WP_084636635.1 | -
isotetradecanoyl-lipoteichoic acid synthesis (n=24), linked, N-acetylglucosamine substituted | 24 UDP-N-acetylglucosamine + Isotetradecanoyllipoteichoic acid (n=24), linked, unsubstituted <=> Isotetradecanoyllipoteichoic acid (n=24), linked, N-acetyl-D-glucosamine + 24 UDP | cytosol | 2.7.8.- | WP_257482887.1 | -
polyphosphate kinase | ATP + PPi + H+ <=> ADP + Triphosphate | cytosol | 2.7.4.1 | WP_257483033.1 | -
adenylate kinase (Inorganic triphosphate) | Triphosphate + AMP <=> ADP + PPi | cytosol | - | WP_028026223.1 | -
D-Carnitine-CoA Ligase | D-Carnitine + ATP + CoA + H+ => D-carnitinyl-CoA + ADP + Phosphate | cytosol | - | WP_028027066.1 or WP_028027066.1 | -
Nucleoside triphosphate pyrophosphorylase (dttp) | H2O + TTP => PPi + 2 H+ + dTMP | cytosol | 3.6.1.- | WP_051191119.1 | -
diacylglycerol kinase (n-C14:0) | 1,2-Diacyl-sn-glycerol ditetradecanoyl + ATP => ADP + 1,2-ditetradecanoyl-sn-glycerol 3-phosphate | cytosol | 2.7.1.107 | WP_202805149.1 | -
diacylglycerol kinase (n-C16:1) | 1,2-Diacyl-sn-glycerol dihexadec-9-enoyl + ATP => ADP + 1,2-dihexadec-9-enoyl-sn-glycerol 3-phosphate | cytosol | 2.7.1.107 | WP_202805149.1 | -
CDP-diacylglycerol synthetase (n-C16:1) | 1,2-dihexadec-9-enoyl-sn-glycerol 3-phosphate + CTP => CDP-1,2-dihexadec-9-enoylglycerol + PPi + H+ | cytosol | 2.7.7.41 | WP_084636635.1 | -
rxn04132 | 5-Hydroxyisourate + H2O => CO2 + H+ + (R)-Allantoin | cytosol | - | - | -
rxn04133 | H2O + 5-Hydroxyisourate => CO2 + H+ + Allantoin | cytosol | - | - | -
RXN-13329 | Glyoxalate + NH3 => Iminoglycine + H2O | cytosol | - | - | -
rxn12008 | all-trans-Heptaprenyl diphosphate + Isopentenyldiphosphate => PPi + H+ + Farnesylfarnesylgeraniol | cytosol | 2.5.1.- | - | -
TECA4S | 30 UDP-N-acetyl-D-galactosamine + H2O + 30 UDP-glucose => 30 UDP + 30 H+ + 30 UMP + tcam | cytosol | - | - | -
NCAIR synthetase and NCAIR mutase | ATP + H2CO3 + AIR => ADP + Phosphate + H+ + 5'-Phosphoribosyl-4-carboxy-5-aminoimidazole | cytosol | - | - | -
stearoyl-UDP-glucosyltransferase (monoglucosyl) | UDP-glucose + 1,2-Diacyl-sn-glycerol dioctadecanoyl => Monoglucosyl-1,2 distearoylglycerol + UDP | cytosol | - | - | -
stearoyl-UDP-glucosyltransferase (diglucosyl) | UDP-glucose + Monoglucosyl-1,2 distearoylglycerol => UDP + Diglucosyl-1,2 distearoylglycerol | cytosol | - | - | -
stearoyl-lipoteichoic acid synthesis (n=24), linked, unsubstituted | 24 CDPglycerol + Diglucosyl-1,2 distearoylglycerol => 24 CMP + 24 H+ + Stearoyllipoteichoic acid (n=24), linked, unsubstituted | cytosol | 2.7.8.12 | - | -
stearoyl-lipoteichoic acid synthesis (n=24), linked, N-acetylglucosamine substituted | Stearoyllipoteichoic acid (n=24), linked, unsubstituted + 24 UDP-N-acetylglucosamine <=> Stearoyllipoteichoic acid (n=24), linked, N-acetyl-D-glucosamine + 24 UDP | cytosol | 2.7.8.- | WP_257482887.1 | -
stearoyl-lipoteichoic acid synthesis (n=24), linked, glucose substituted | 24 UDP-glucose + Stearoyllipoteichoic acid (n=24), linked, unsubstituted => 24 UDP + Stearoyllipoteichoic acid (n=24), linked, glucose substituted | cytosol | 2.4.1.52 | - | -
Adenosine 3',5'-bisphosphate 3'-phosphohydrolase | H2O + Adenosine 3-5-bisphosphate => Phosphate + AMP | cytosol | 3.1.3.7 | - | -
1,4-alpha-glucan-branching enzyme | Phosphate + Glycogen => Glucose-1-phosphate + glycogen(n-1) | cytosol | - | - | -
CDP-glycerol:poly(glycerophosphate) glycerophosphotransferase | 45 CDPglycerol + N-Acetyl-beta-D-mannosaminyl-1,4-N-acetyl-D- glucosaminyldiphosphoundecaprenol => 45 CMP + 45 H+ + Prenol-45n teichoic acid | cytosol | 2.7.8.12 | - | -
Poly(glycerol-phosphate) alpha-glucosyltransferase | 45 UDP-glucose + Prenol-45n teichoic acid => 45 UDP + Prenol-45n teichoic acid-glucose substituted | cytosol | 2.4.1.52 | - | -
CYSTATHIONASE-RXN | H2O + (2R)-2-azaniumyl-4-{[(2R)-2-azaniumyl-2-carboxylatoethyl]sulfanyl}butanoate => L-Cysteine + L-Homoserine | cytosol | - | - | -
4-amino-2-methyl-5-phosphomethylpyrimidine synthetase | H2O + AIR => 2 Formate + 4 H+ + 4-Amino-5-phosphomethyl-2-methylpyrimidine | cytosol | - | - | -
RXN-7678 | NADP + Chlorophyll b => NADPH + O2 + 7(1)-Hydroxychlorophyll a | cytosol | - | - | -
O3-acetyl-L-serine:thiosulfate 2-amino-2-carboxyethyltransferase (reducing, L-cysteine-forming) | H2S2O3 + O-Acetyl-L-serine + trdrd => Acetate + Sulfite + H+ + L-Cysteine + trdox | cytosol | 2.5.1.47, 2.5.1.49 | WP_028027096.1 or WP_028026626.1 | -
peptide-methionine:thioredoxin-disulfide S-oxidoreductase | Peptide-L-methionine + H2O + trdox <=> Peptide-L-methionine (R)-S-oxide + trdrd | cytosol | 1.8.4.12 | WP_028026764.1 | -
NADH dehydrogenase (menaquinone-8 & 0 protons) | Menaquinone 8 + NADH + H+ => Menaquinol 8 + NAD | cytosol | 1.6.5.3 | WP_028026762.1 | -
fumarate reductase | Fumarate + Menaquinol 8 <=> Succinate + Menaquinone 8 | cytosol | 1.3.99.1 | WP_028026132.1 or WP_028027778.1 or WP_028027417.1 or WP_028027647.1 or WP_028026259.1 or WP_028026863.1 or WP_028027619.1 or WP_028026133.1 or WP_028026982.1 or WP_028027405.1 or WP_035021913.1 or WP_028026867.1 or WP_028026361.1 or WP_028026786.1 or WP_051190997.1 or WP_035021307.1 or WP_028026814.1 or WP_028026834.1 or WP_035021440.1 or WP_156891840.1 or WP_028026366.1 or WP_028027044.1 or WP_028026117.1 or WP_028027652.1 or WP_051190939.1 or WP_235715474.1 or WP_028026886.1 or WP_028026231.1 or WP_028026993.1 or WP_028027630.1 or WP_051191250.1 or WP_028026688.1 | -
fumarate reductase | Fumarate + 2-Demethylmenaquinol 8 <=> Succinate + 2-Demethylmenaquinone 8 | cytosol | 1.3.99.1 | WP_028026132.1 or WP_028027778.1 or WP_028027417.1 or WP_028027647.1 or WP_028026259.1 or WP_028026863.1 or WP_028027619.1 or WP_028026133.1 or WP_028026982.1 or WP_028027405.1 or WP_035021913.1 or WP_028026867.1 or WP_028026361.1 or WP_028026786.1 or WP_051190997.1 or WP_035021307.1 or WP_028026814.1 or WP_028026834.1 or WP_035021440.1 or WP_156891840.1 or WP_028026366.1 or WP_028027044.1 or WP_028026117.1 or WP_028027652.1 or WP_051190939.1 or WP_235715474.1 or WP_028026886.1 or WP_028026231.1 or WP_028026993.1 or WP_028027630.1 or WP_051191250.1 or WP_028026688.1 | -
quinone reductase | 2-Demethylmenaquinone 8 + NADH + H+ => NAD + 2-Demethylmenaquinol 8 | cytosol | 1.6.5.2, 1.6.5.3 | WP_028026762.1 | -
Trimethylamine N-oxide reductase (demethylmenaquinol 8) | (CH3)3NO + H+ + 2-Demethylmenaquinol 8 <=> (CH3)3N + H2O + 2-Demethylmenaquinone 8 | cytosol | - | WP_028027138.1 or WP_028027258.1 or WP_028027514.1 or WP_028026919.1 or WP_028026913.1 or WP_028026775.1 or WP_028025981.1 or WP_028026774.1 or WP_028026235.1 or WP_028027474.1 or WP_028027832.1 or WP_028027459.1 or WP_028027831.1 or WP_028027396.1 or WP_028027513.1 or WP_028026204.1 or WP_028027460.1 or WP_028027395.1 or WP_257482954.1 or WP_028026776.1 or WP_028027139.1 or WP_051191123.1 or WP_051191155.1 or WP_028026234.1 or WP_028026203.1 or WP_028025980.1 or WP_028027259.1 or WP_028027458.1 or WP_028026918.1 or WP_028027830.1 or WP_028027834.1 or WP_028027461.1 or WP_028026773.1 | -
Dimethyl sulfoxide reductase (Demethylmenaquinol 8) | DMSO + 2-Demethylmenaquinol 8 <=> H2O + Methyl sulfide + 2-Demethylmenaquinone 8 | cytosol | - | WP_028027138.1 or WP_028027258.1 or WP_028027514.1 or WP_028026919.1 or WP_028026913.1 or WP_028026775.1 or WP_028025981.1 or WP_028026774.1 or WP_028026235.1 or WP_028027474.1 or WP_028027832.1 or WP_028027459.1 or WP_028027831.1 or WP_028027396.1 or WP_028027513.1 or WP_028026204.1 or WP_028027460.1 or WP_028027395.1 or WP_257482954.1 or WP_028026776.1 or WP_028027139.1 or WP_051191123.1 or WP_051191155.1 or WP_028026234.1 or WP_028026203.1 or WP_028025980.1 or WP_028027259.1 or WP_028027458.1 or WP_028026918.1 or WP_028027830.1 or WP_028027834.1 or WP_028027461.1 or WP_028026773.1 | -
Dimethyl sulfoxide reductase (Menaquinol 8) | DMSO + Menaquinol 8 <=> Methyl sulfide + H2O + Menaquinone 8 | cytosol | - | WP_028027138.1 or WP_028027258.1 or WP_028027514.1 or WP_028026919.1 or WP_028026913.1 or WP_028026775.1 or WP_028025981.1 or WP_028026774.1 or WP_028026235.1 or WP_028027474.1 or WP_028027832.1 or WP_028027459.1 or WP_028027831.1 or WP_028027396.1 or WP_028027513.1 or WP_028026204.1 or WP_028027460.1 or WP_028027395.1 or WP_257482954.1 or WP_028026776.1 or WP_028027139.1 or WP_051191123.1 or WP_051191155.1 or WP_028026234.1 or WP_028026203.1 or WP_028025980.1 or WP_028027259.1 or WP_028027458.1 or WP_028026918.1 or WP_028027830.1 or WP_028027834.1 or WP_028027461.1 or WP_028026773.1 | -